blankName (kaist-sbml/BtaSBML2964): Biotin metabolism
Organism: Homo sapiens
14 reactions and 3 genes.

1. N6-D-Biotinyl-L-lysine amidohydrolase (MAR07662), EC 3.5.1.12
   biocytin + H2O → biotin + lysine  (nucleus)
   Genes: BTD

2. N6-D-Biotinyl-L-lysine amidohydrolase (MAR07663), EC 3.5.1.12
   biocytin + H2O → biotin + lysine  (extracellular)
   Genes: BTD

3. N6-D-Biotinyl-L-lysine amidohydrolase (MAR07661), EC 3.5.1.12
   biocytin + H2O → biotin + lysine  (cytosol)
   Genes: BTD

4. biotin:CoA ligase (AMP-forming) (MAR07668), EC 6.3.4.9, 6.3.4.10, 6.3.4.11, 6.3.4.15
   ATP + biotin + H+ → biotinyl-5-AMP + PPi  (cytosol)
   Genes: HLCS

5. Biotinyl-5'-AMP:apo-[carboxylase] ligase (AMP-forming) (MAR07670), EC 6.3.4.9, 6.3.4.10, 6.3.4.11, 6.3.4.15
   apoC-lys + biotinyl-5-AMP → AMP + apoC-lys_btn + H+  (cytosol)
   Genes: HLCS

6. MAR07671, EC 3.4.-.-
   apoC-lys_btn + H2O → MAM00185c + biocytin  (cytosol)

7. MAR07669
   MAM00185c + lysine → apoC-lys + H+ + H2O  (cytosol)

8. biotin-carboxyl-carrier-protein:carbon-dioxide ligase (ADP-forming) (MAR07672), EC 6.3.4.14
   apoC-lys_btn + ATP + HCO3- → ADP + carboxybiotin-carboxyl-carrier + H+ + Pi  (cytosol)
   Genes: ACACA

9. carboxybiotin-carboxyl-carrier-protein:acetyl-CoA carboxytransferase (MAR07673), EC 6.4.1.2
   acetyl-CoA + carboxybiotin-carboxyl-carrier → apoC-lys_btn + malonyl-CoA  (cytosol)
   Genes: ACACA

10. Apocarboxylase Formation, Mitochondrial (MAR00073)
   lysine + MAM00185m → H+ + H2O + apoC-lys  (mitochondria)

11. Holocarboxylase Synthestase (Biotin Protein Ligase), Mitochondrial (MAR00092), EC 3.5.1.12
   apoC-lys + biotinyl-5-AMP → AMP + H+ + apoC-lys_btn  (mitochondria)
   Genes: HLCS

12. Proteolysis of ApoC-Lys-Biotin, Mitochondrial (MAR00074)
   H2O + apoC-lys_btn → MAM00185m + biocytin  (mitochondria)

13. Biotinidase (Biotin), Mitochondrial (MAR00091), EC 3.5.1.12
   H2O + biocytin → lysine + biotin  (mitochondria)
   Genes: BTD
   Evidence: PMID 12459313, 15059618

14. Biotin-[Acetyl Coenzyme A-Carboxylase] Ligase, Mitochondrial (MAR00086), EC 6.3.4.15
   ATP + H+ + biotin → PPi + biotinyl-5-AMP  (mitochondria)
   Genes: HLCS
   Evidence: PMID 12459313, 7842009

Genes: BTD, HLCS, ACACA